Cardiolipin Biosynthesis CL(20:3(11Z,14Z,17Z)/16:1(9Z)/20:2(11Z,14Z)/18:1(9Z)) (SMP0688623)

Organism: Rattus norvegicus
Category: Metabolite Pathway / Metabolic
Propagated by homology from SMP0236286

Summary:
Cardiolipin (CL) is an important component of the inner mitochondrial membrane where it constitutes about 20% of the total lipid composition. It is essential for the optimal function of numerous enzymes that are involved in mitochondrial energy metabolism (Wikipedia). Cardiolipin biosynthesis occurs mainly in the mitochondria, but there also exists an alternative synthesis route for CDP-diacylglycerol that takes place in the endoplasmic reticulum. This second route may supplement this pathway. All membrane-localized enzymes are coloured dark green in the image. First, dihydroxyacetone phosphate (or glycerone phosphate) from glycolysis is used by the cytosolic enzyme glycerol-3-phosphate dehydrogenase [NAD(+)] to synthesize sn-glycerol 3-phosphate. Second, the mitochondrial outer membrane enzyme glycerol-3-phosphate acyltransferase esterifies an acyl-group to the sn-1 position of sn-glycerol 3-phosphate to form 1-acyl-sn-glycerol 3-phosphate (lysophosphatidic acid or LPA). Third, the enzyme 1-acyl-sn-glycerol-3-phosphate acyltransferase converts LPA into phosphatidic acid (PA or 1,2-diacyl-sn-glycerol 3-phosphate) by esterifying an acyl-group to the sn-2 position of the glycerol backbone. PA is then transferred to the inner mitochondrial membrane to continue cardiolipin synthesis. Fourth, magnesium-dependent phosphatidate cytidylyltransferase catalyzes the conversion of PA into CDP-diacylglycerol. Fifth, CDP-diacylglycerol--glycerol-3-phosphate 3-phosphatidyltransferase synthesizes phosphatidylglycerophosphate (PGP). Sixth, phosphatidylglycerophosphatase and protein-tyrosine phosphatase dephosphorylates PGP to form phosphatidylglycerol (PG). Last, cardiolipin synthase catalyzes the synthesis of cardiolipin by transferring a phosphatidyl group from a second CDP-diacylglycerol to PG. It requires a divalent metal cation cofactor.

References:
PMID 15057822, PMID 22673903, PMID 15489334, PMID 15632090